4,5-dichlorocatechol degradation in an organism or community that the file does not name
Subsystem of SRR22360831_bin.3 (ParkinsonLab/Chicken_microbiome), a genome-scale metabolic model of an organism or community that the file does not name. It holds 3 reactions and 1 gene.
The model file names no subsystems; reactions are grouped by the subsystem or pathway that their identifiers have in BiGG, VMH, KEGG or MetaCyc, so a group may be only a fragment of its pathway.

- H+ + NADH + Maleylacetate -> NAD + 3-Oxoadipate in the cytosol. 3-oxoadipate:NAD+ oxidoreductase (EC 1.3.1.32), encoded by k141_103231_2168_744.
- H+ + NADPH + Maleylacetate -> NADP + 3-Oxoadipate in the cytosol. 3-oxoadipate:NADP+ oxidoreductase (EC 1.3.1.32), encoded by k141_103231_2168_744.
- H+ + NADH + 5-Methylmaleylacetate -> NAD + 2-Methyl-3-oxoadipate in the cytosol. maleylacetate reductase (EC 1.3.1.32), encoded by k141_103231_2168_744.